One subsystem of Glutamicibacter_sp_S15_bc15_testmultiplegenomes (TheMEMOLab/SalmonMicrobialGenomeAtlas_SMGA), a genome-scale metabolic model of an organism or community that the file does not name: 14 reactions and 10 genes.
The model file names no subsystems; reactions are grouped by the subsystem or pathway that their identifiers have in BiGG, VMH, KEGG or MetaCyc, so a group may be only a fragment of its pathway.

1. CTP 2 C Methyl D erythritol 4 phosphate cytidylyltransferase, EC 2.7.7.60
   CTP + 2-C-methyl-D-erythritol 4-phosphate -> Diphosphate + 4-(cytidine 5'-diphospho)-2-C-methyl-D-erythritol  (cytosol)
   Genes: Glutamicibacter_sp._S15_bc15__testmultiplegenomes.RAST.CDS.1062

2. ATP 4 Cytidine 5 diphospho 2 C methyl D erythritol 2 phosphotransferase, EC 2.7.1.148
   ATP + 4-(cytidine 5'-diphospho)-2-C-methyl-D-erythritol -> H+ + ADP + 2-phospho-4-(cytidine 5'-diphospho)-2-C-methyl-D-erythritol  (cytosol)
   Genes: Glutamicibacter_sp._S15_bc15__testmultiplegenomes.RAST.CDS.1328

3. 2 Phospho 4 cytidine 5 diphospho 2 C methyl D erythritol CMP lyase cyclizing, EC 4.6.1.12
   2-phospho-4-(cytidine 5'-diphospho)-2-C-methyl-D-erythritol <-> CMP + 2-C-methyl-D-erythritol 2,4-cyclodiphosphate  (cytosol)
   Genes: Glutamicibacter_sp._S15_bc15__testmultiplegenomes.RAST.CDS.1062

4. 1 Deoxy D xylulose 5 phosphate isomeroreductase, EC 1.1.1.267
   NADP+ + 2-C-methyl-D-erythritol 4-phosphate <-> H+ + NADPH + 1-deoxy-D-xylulose 5-phosphate  (cytosol)
   Genes: Glutamicibacter_sp._S15_bc15__testmultiplegenomes.RAST.CDS.1615

5. isopentenyl diphosphate NADP plus oxidoreductase, EC 1.17.1.2
   H+ + NADPH + 1-hydroxy-2-methyl-2-(E)-butenyl 4-diphosphate -> H2O + NADP+ + Isopentenyl diphosphate  (cytosol)
   Genes: Glutamicibacter_sp._S15_bc15__testmultiplegenomes.RAST.CDS.3125

6. Isopentenyl diphosphate delta3 delta2 isomerase, EC 5.3.3.2
   Isopentenyl diphosphate <-> Dimethylallyl diphosphate  (cytosol)
   Genes: Glutamicibacter_sp._S15_bc15__testmultiplegenomes.RAST.CDS.2092

7. GPPSYN RXN, EC 2.5.1.1
   Isopentenyl diphosphate + Dimethylallyl diphosphate -> H+ + Diphosphate + Geranyl diphosphate  (cytosol)
   Genes: unknown gene

8. Geranyl diphosphate isopentenyl diphosphate geranyltrans transferase, EC 2.5.1.10
   Isopentenyl diphosphate + Geranyl diphosphate -> H+ + Diphosphate + Farnesyl diphosphate  (cytosol)
   Genes: unknown gene

9. trans trans Farnesyl diphosphate isopentenyl diphosphate farnesyltranstransferase, EC 2.5.1.29
   Isopentenyl diphosphate + Farnesyl diphosphate -> H+ + Diphosphate + Geranylgeranyl diphosphate  (cytosol)
   Genes: Glutamicibacter_sp._S15_bc15__testmultiplegenomes.RAST.CDS.2964 or Glutamicibacter_sp._S15_bc15__testmultiplegenomes.RAST.CDS.2086

10. Undecaprenyl diphosphate synthase, EC 2.5.1.31
   8 Isopentenyl diphosphate + Farnesyl diphosphate -> 8 H+ + 8 Diphosphate + Undecaprenyl diphosphate  (cytosol)
   Genes: unknown gene

11. Z farnesyl diphosphate synthase, EC 2.5.1.68
   Isopentenyl diphosphate + Geranyl diphosphate -> H+ + Diphosphate + (2Z,6E)-Farnesyl diphosphate  (cytosol)
   Genes: Glutamicibacter_sp._S15_bc15__testmultiplegenomes.RAST.CDS.1291

12. 2Z 6E farnesyl diphosphate isopentenyl diphosphate farnesylcistransferase adding 7 isopentenyl units, EC 2.5.1.86
   7 Isopentenyl diphosphate + (2Z,6E)-Farnesyl diphosphate -> 7 H+ + 7 Diphosphate + (2Z,6Z,10Z,14Z,18Z,22Z,26Z,30Z,34E)-Decaprenyl diphosphate  (cytosol)
   Genes: Glutamicibacter_sp._S15_bc15__testmultiplegenomes.RAST.CDS.2434

13. geranyl diphosphate isopentenyl diphosphate transtransferase adding 7 isopentenyl units, EC 2.5.1.84
   7 Isopentenyl diphosphate + Geranyl diphosphate -> 7 H+ + 7 Diphosphate + atnodp  (cytosol)
   Genes: Glutamicibacter_sp._S15_bc15__testmultiplegenomes.RAST.CDS.3302

14. R08210, EC 1.17.1.2
   H+ + NADH + 1-hydroxy-2-methyl-2-(E)-butenyl 4-diphosphate -> H2O + NAD+ + Dimethylallyl diphosphate  (cytosol)
   Genes: Glutamicibacter_sp._S15_bc15__testmultiplegenomes.RAST.CDS.3125

Genes: Glutamicibacter_sp._S15_bc15__testmultiplegenomes.RAST.CDS.2092, Glutamicibacter_sp._S15_bc15__testmultiplegenomes.RAST.CDS.2964, Glutamicibacter_sp._S15_bc15__testmultiplegenomes.RAST.CDS.2086, Glutamicibacter_sp._S15_bc15__testmultiplegenomes.RAST.CDS.1062, Glutamicibacter_sp._S15_bc15__testmultiplegenomes.RAST.CDS.1328, Glutamicibacter_sp._S15_bc15__testmultiplegenomes.RAST.CDS.1615, Glutamicibacter_sp._S15_bc15__testmultiplegenomes.RAST.CDS.3125, Glutamicibacter_sp._S15_bc15__testmultiplegenomes.RAST.CDS.1291, Glutamicibacter_sp._S15_bc15__testmultiplegenomes.RAST.CDS.2434, Glutamicibacter_sp._S15_bc15__testmultiplegenomes.RAST.CDS.3302

Subsystem: Terpenoid backbone biosynthesis